Nicotinate and nicotinamide metabolism in Fusobacterium mortiferum ATCC 9817
Subsystem of 469616.30 (emmamglass/PATHGENN), a genome-scale metabolic model of Fusobacterium mortiferum ATCC 9817. It holds 16 reactions and 16 genes.
The model file names no subsystems; reactions are grouped by the subsystem or pathway that their identifiers have in BiGG, VMH, KEGG or MetaCyc, so a group may be only a fragment of its pathway.
Identifiers like smf:Smon_0517 are KEGG genes, often of other species, which seem to stand in for this genome's matching genes.

1. ATP:N-ribosylnicotinamide 5'-phosphotransferase, EC 2.7.1.22
   N-Ribosylnicotinamide + ATP ⇌ ADP + H+ + Nicotinamide ribonucleotide  (cytosol)
   Genes: smf:Smon_0517

2. Atp:Nicotinamide-Nucleotide Adenylyltransferase, Nucleus, EC 2.7.7.1, 2.7.7.18
   Nicotinamide ribonucleotide + ATP ⇌ NAD + PPi  (cytosol)
   Genes: smf:Smon_0517 or clt:CM240_1495 or fmo:C4N19_11800

3. Nicotinamide-D-ribonucleotide amidohydrolase, EC 3.5.1.42
   H2O + Nicotinamide ribonucleotide ⇌ NH3 + Nicotinate ribonucleotide  (cytosol)
   Genes: fmo:C4N19_00470

4. Nicotinate Phosphoribosyltransferase, EC 2.4.2.11
   Nicotinate ribonucleotide + PPi ⇌ PRPP + Niacin  (cytosol)
   Genes: fmo:C4N19_12820 or aaxa:NCTC10138_01451

5. Nicotinate D-ribonucleoside:orthophosphate ribosyltransferase, EC 2.4.2.1
   Nicotinate D-ribonucleoside + Phosphate ⇌ H+ + Niacin + Ribose 1-phosphate  (cytosol)
   Genes: fmo:C4N19_04140

6. Nicotinamidase, EC 3.5.1.19, 3.5.1.4
   H2O + Nicotinamide ⇌ NH3 + Niacin  (cytosol)
   Genes: ful:C4N20_06840

7. N-Ribosylnicotinamide:orthophosphate ribosyltransferase, EC 2.4.2.1
   Phosphate + N-Ribosylnicotinamide ⇌ Nicotinamide + H+ + Ribose 1-phosphate  (cytosol)
   Genes: fmo:C4N19_04140

8. Atp:Nicotinamide-Nucleotide Adenylyltransferase, Nucleus, EC 2.7.7.1, 2.7.7.18
   ATP + Nicotinate ribonucleotide → Deamido-NAD + PPi  (cytosol)
   Genes: smf:Smon_0517 or clt:CM240_1495 or fmo:C4N19_11800

9. Deamino-NAD+ nucleotidohydrolase, EC 3.6.1.22, 3.6.1.9
   H2O + Deamido-NAD ⇌ AMP + 2 H+ + Nicotinate ribonucleotide  (cytosol)
   Genes: nah:F5544_28270

10. Nad(+) Synthetase, EC 6.3.1.5, 6.3.5.1
   ATP + NH3 + Deamido-NAD → NAD + PPi + AMP + 2 H+  (cytosol)
   Genes: fmo:C4N19_04860

11. 2,5-Dihydroxypyridine:Oxygen 5,6-Oxidoreductase, EC 1.13.11.9
   2,5-Dihydroxypyridine + O2 → N-Formyl maleamic acid + H+  (cytosol)
   Genes: has:Halsa_0295

12. Rxnbwi-19.X, EC 2.7.1.23
   ATP + NAD ⇌ NADP + ADP + H+  (cytosol)
   Genes: fmo:C4N19_03770

13. L-Aspartate Oxidase, EC 1.4.3.16
   L-Aspartate + O2 → Iminoaspartate + H2O2  (cytosol)
   Genes: fmo:C4N19_07630 or mbf:BHV42_08210

14. Quinolinate Synthase, EC 2.5.1.72
   Glycerone-phosphate + Iminoaspartate → 2 H2O + Phosphate + H+ + Quinolinate  (cytosol)
   Genes: fmo:C4N19_07625

15. NAD diphosphatase, EC 3.6.1.22, 3.6.1.9
   H2O + NAD → AMP + 2 H+ + Nicotinamide ribonucleotide  (cytosol)
   Genes: nah:F5544_28270

16. Methylitaconate delta2-delta3-isomerase, EC 5.3.3.6
   Methylitaconate ⇌ Dimethylmaleic acid  (cytosol)
   Genes: tep:TepRe1_0403